Protein assembly in Homo sapiens
Subsystem of blankName (saracardoso/Metabolic_Models), a genome-scale metabolic model of Homo sapiens. It holds 24 reactions and 13 genes.

reaction | equation | compartment | EC | gene rule | PMID
MAR05151 | 1827 ATP + 13 glycyl-tRNA(gly) + 1828 H2O + 63 L-alanyl-tRNA(ala) + 27 L-arginyl-tRNA(arg) + 17 L-asparaginyl-tRNA(asn) + 36 L-aspartyl-tRNA(asp) + 35 L-cysteinyl-tRNA(cys) + 20 L-glutaminyl-tRNA(gln) + 62 L-glutamyl-tRNA(glu) + 16 L-histidyl-tRNA(his) + 9 L-isoleucyl-tRNA(ile) + 64 L-leucyl-tRNA(leu) + 60 L-lysyl-tRNA(lys) + 7 L-methionyl-tRNA(met) + 35 L-phenylalanyl-tRNA(phe) + 24 L-prolyl-tRNA(pro) + 28 L-seryl-tRNA(ser) + 29 L-threonyl-tRNA(thr) + 2 L-tryptophanyl-tRNA(trp) + 19 L-tyrosyl-tRNA(tyr) + 43 L-valyl-tRNA(val) => 1827 ADP + albumin + 2425 H+ + 1827 Pi + 63 tRNA(ala) + 27 tRNA(arg) + 17 tRNA(asn) + 36 tRNA(asp) + 35 tRNA(cys) + 20 tRNA(gln) + 62 tRNA(glu) + 13 tRNA(gly) + 16 tRNA(his) + 9 tRNA(ile) + 64 tRNA(leu) + 60 tRNA(lys) + 7 tRNA(met) + 35 tRNA(phe) + 24 tRNA(pro) + 28 tRNA(ser) + 29 tRNA(thr) + 2 tRNA(trp) + 19 tRNA(tyr) + 43 tRNA(val) | cytosol | - | ALB | - Closed in the default model.
MAR05152 | 1269 ATP + 16 glycyl-tRNA(gly) + 1270 H2O + 34 L-alanyl-tRNA(ala) + 16 L-arginyl-tRNA(arg) + 19 L-asparaginyl-tRNA(asn) + 25 L-aspartyl-tRNA(asp) + 3 L-cysteinyl-tRNA(cys) + 17 L-glutaminyl-tRNA(gln) + 29 L-glutamyl-tRNA(glu) + 9 L-histidyl-tRNA(his) + 20 L-isoleucyl-tRNA(ile) + 59 L-leucyl-tRNA(leu) + 26 L-lysyl-tRNA(lys) + 14 L-methionyl-tRNA(met) + 25 L-phenylalanyl-tRNA(phe) + 16 L-prolyl-tRNA(pro) + 30 L-seryl-tRNA(ser) + 29 L-threonyl-tRNA(thr) + 3 L-tryptophanyl-tRNA(trp) + 9 L-tyrosyl-tRNA(tyr) + 24 L-valyl-tRNA(val) => 1269 ADP + antichymotrypsin + 1680 H+ + 1269 Pi + 34 tRNA(ala) + 16 tRNA(arg) + 19 tRNA(asn) + 25 tRNA(asp) + 3 tRNA(cys) + 17 tRNA(gln) + 29 tRNA(glu) + 16 tRNA(gly) + 9 tRNA(his) + 20 tRNA(ile) + 59 tRNA(leu) + 26 tRNA(lys) + 14 tRNA(met) + 25 tRNA(phe) + 16 tRNA(pro) + 30 tRNA(ser) + 29 tRNA(thr) + 3 tRNA(trp) + 9 tRNA(tyr) + 24 tRNA(val) | cytosol | - | SERPINA3 | - Closed in the default model.
MAR05153 | 1254 ATP + 24 glycyl-tRNA(gly) + 1255 H2O + 26 L-alanyl-tRNA(ala) + 7 L-arginyl-tRNA(arg) + 19 L-asparaginyl-tRNA(asn) + 24 L-aspartyl-tRNA(asp) + 3 L-cysteinyl-tRNA(cys) + 18 L-glutaminyl-tRNA(gln) + 32 L-glutamyl-tRNA(glu) + 13 L-histidyl-tRNA(his) + 20 L-isoleucyl-tRNA(ile) + 51 L-leucyl-tRNA(leu) + 34 L-lysyl-tRNA(lys) + 10 L-methionyl-tRNA(met) + 27 L-phenylalanyl-tRNA(phe) + 19 L-prolyl-tRNA(pro) + 25 L-seryl-tRNA(ser) + 30 L-threonyl-tRNA(thr) + 3 L-tryptophanyl-tRNA(trp) + 6 L-tyrosyl-tRNA(tyr) + 27 L-valyl-tRNA(val) => 1254 ADP + antitrypsin + 1657 H+ + 1254 Pi + 26 tRNA(ala) + 7 tRNA(arg) + 19 tRNA(asn) + 24 tRNA(asp) + 3 tRNA(cys) + 18 tRNA(gln) + 32 tRNA(glu) + 24 tRNA(gly) + 13 tRNA(his) + 20 tRNA(ile) + 51 tRNA(leu) + 34 tRNA(lys) + 10 tRNA(met) + 27 tRNA(phe) + 19 tRNA(pro) + 25 tRNA(ser) + 30 tRNA(thr) + 3 tRNA(trp) + 6 tRNA(tyr) + 27 tRNA(val) | cytosol | - | SERPINA1 | - Closed in the default model.
MAR05154 | 13683 ATP + 207 glycyl-tRNA(gly) + 13684 H2O + 275 L-alanyl-tRNA(ala) + 150 L-arginyl-tRNA(arg) + 247 L-asparaginyl-tRNA(asn) + 233 L-aspartyl-tRNA(asp) + 25 L-cysteinyl-tRNA(cys) + 230 L-glutaminyl-tRNA(gln) + 298 L-glutamyl-tRNA(glu) + 115 L-histidyl-tRNA(his) + 285 L-isoleucyl-tRNA(ile) + 533 L-leucyl-tRNA(leu) + 357 L-lysyl-tRNA(lys) + 79 L-methionyl-tRNA(met) + 224 L-phenylalanyl-tRNA(phe) + 171 L-prolyl-tRNA(pro) + 392 L-seryl-tRNA(ser) + 300 L-threonyl-tRNA(thr) + 37 L-tryptophanyl-tRNA(trp) + 151 L-tyrosyl-tRNA(tyr) + 252 L-valyl-tRNA(val) => 13683 ADP + apoB100 + 18220 H+ + 13683 Pi + 275 tRNA(ala) + 150 tRNA(arg) + 247 tRNA(asn) + 233 tRNA(asp) + 25 tRNA(cys) + 230 tRNA(gln) + 298 tRNA(glu) + 207 tRNA(gly) + 115 tRNA(his) + 285 tRNA(ile) + 533 tRNA(leu) + 357 tRNA(lys) + 79 tRNA(met) + 224 tRNA(phe) + 171 tRNA(pro) + 392 tRNA(ser) + 300 tRNA(thr) + 37 tRNA(trp) + 151 tRNA(tyr) + 252 tRNA(val) | cytosol | - | APOB | - Closed in the default model.
MAR05155 | 372 ATP + 6 glycyl-tRNA(gly) + 373 H2O + 11 L-alanyl-tRNA(ala) + 9 L-arginyl-tRNA(arg) + L-asparaginyl-tRNA(asn) + 8 L-aspartyl-tRNA(asp) + 2 L-cysteinyl-tRNA(cys) + 7 L-glutaminyl-tRNA(gln) + 5 L-glutamyl-tRNA(glu) + L-histidyl-tRNA(his) + 4 L-isoleucyl-tRNA(ile) + 20 L-leucyl-tRNA(leu) + 4 L-lysyl-tRNA(lys) + 5 L-methionyl-tRNA(met) + 3 L-phenylalanyl-tRNA(phe) + 9 L-prolyl-tRNA(pro) + 8 L-seryl-tRNA(ser) + 6 L-threonyl-tRNA(thr) + 4 L-tyrosyl-tRNA(tyr) + 11 L-valyl-tRNA(val) => 372 ADP + apo-[ACP] + 496 H+ + 372 Pi + 11 tRNA(ala) + 9 tRNA(arg) + tRNA(asn) + 8 tRNA(asp) + 2 tRNA(cys) + 7 tRNA(gln) + 5 tRNA(glu) + 6 tRNA(gly) + tRNA(his) + 4 tRNA(ile) + 20 tRNA(leu) + 4 tRNA(lys) + 5 tRNA(met) + 3 tRNA(phe) + 9 tRNA(pro) + 8 tRNA(ser) + 6 tRNA(thr) + 4 tRNA(tyr) + 11 tRNA(val) | cytosol | - | - | - Closed in the default model.
MAR05156 | 261 ATP + 3 glycyl-tRNA(gly) + 262 H2O + 3 L-alanyl-tRNA(ala) + L-arginyl-tRNA(arg) + L-asparaginyl-tRNA(asn) + 13 L-aspartyl-tRNA(asp) + L-cysteinyl-tRNA(cys) + 3 L-glutaminyl-tRNA(gln) + 9 L-glutamyl-tRNA(glu) + L-histidyl-tRNA(his) + 8 L-isoleucyl-tRNA(ile) + 10 L-leucyl-tRNA(leu) + 7 L-lysyl-tRNA(lys) + 5 L-methionyl-tRNA(met) + 3 L-phenylalanyl-tRNA(phe) + 5 L-prolyl-tRNA(pro) + 3 L-seryl-tRNA(ser) + L-threonyl-tRNA(thr) + 4 L-tyrosyl-tRNA(tyr) + 6 L-valyl-tRNA(val) => 261 ADP + 334 H+ + mitoApo-[ACP] + 261 Pi + 3 tRNA(ala) + tRNA(arg) + tRNA(asn) + 13 tRNA(asp) + tRNA(cys) + 3 tRNA(gln) + 9 tRNA(glu) + 3 tRNA(gly) + tRNA(his) + 8 tRNA(ile) + 10 tRNA(leu) + 7 tRNA(lys) + 5 tRNA(met) + 3 tRNA(phe) + 5 tRNA(pro) + 3 tRNA(ser) + tRNA(thr) + 4 tRNA(tyr) + 6 tRNA(val) | cytosol | - | - | - Closed in the default model.
MAR05157 | 249 ATP + 3 glycyl-tRNA(gly) + 250 H2O + 5 L-alanyl-tRNA(ala) + 4 L-arginyl-tRNA(arg) + L-asparaginyl-tRNA(asn) + 4 L-aspartyl-tRNA(asp) + 3 L-glutaminyl-tRNA(gln) + 8 L-glutamyl-tRNA(glu) + 4 L-isoleucyl-tRNA(ile) + 12 L-leucyl-tRNA(leu) + 9 L-lysyl-tRNA(lys) + 2 L-methionyl-tRNA(met) + 4 L-phenylalanyl-tRNA(phe) + 4 L-prolyl-tRNA(pro) + 9 L-seryl-tRNA(ser) + 3 L-threonyl-tRNA(thr) + L-tryptophanyl-tRNA(trp) + 7 L-valyl-tRNA(val) => 249 ADP + apoC1 + 333 H+ + 249 Pi + 5 tRNA(ala) + 4 tRNA(arg) + tRNA(asn) + 4 tRNA(asp) + 3 tRNA(gln) + 8 tRNA(glu) + 3 tRNA(gly) + 4 tRNA(ile) + 12 tRNA(leu) + 9 tRNA(lys) + 2 tRNA(met) + 4 tRNA(phe) + 4 tRNA(pro) + 9 tRNA(ser) + 3 tRNA(thr) + tRNA(trp) + 7 tRNA(val) | cytosol | - | APOC1 | -
MAR05158 | 303 ATP + 5 glycyl-tRNA(gly) + 304 H2O + 7 L-alanyl-tRNA(ala) + 2 L-arginyl-tRNA(arg) + L-asparaginyl-tRNA(asn) + 4 L-aspartyl-tRNA(asp) + 8 L-glutaminyl-tRNA(gln) + 8 L-glutamyl-tRNA(glu) + L-isoleucyl-tRNA(ile) + 15 L-leucyl-tRNA(leu) + 6 L-lysyl-tRNA(lys) + 3 L-methionyl-tRNA(met) + 4 L-phenylalanyl-tRNA(phe) + 5 L-prolyl-tRNA(pro) + 9 L-seryl-tRNA(ser) + 10 L-threonyl-tRNA(thr) + L-tryptophanyl-tRNA(trp) + 5 L-tyrosyl-tRNA(tyr) + 7 L-valyl-tRNA(val) => 303 ADP + apoC2 + 400 H+ + 303 Pi + 7 tRNA(ala) + 2 tRNA(arg) + tRNA(asn) + 4 tRNA(asp) + 8 tRNA(gln) + 8 tRNA(glu) + 5 tRNA(gly) + tRNA(ile) + 15 tRNA(leu) + 6 tRNA(lys) + 3 tRNA(met) + 4 tRNA(phe) + 5 tRNA(pro) + 9 tRNA(ser) + 10 tRNA(thr) + tRNA(trp) + 5 tRNA(tyr) + 7 tRNA(val) | cytosol | - | APOC2 | - Closed in the default model.
MAR05159 | 297 ATP + 3 glycyl-tRNA(gly) + 298 H2O + 15 L-alanyl-tRNA(ala) + 4 L-arginyl-tRNA(arg) + 7 L-aspartyl-tRNA(asp) + 6 L-glutaminyl-tRNA(gln) + 5 L-glutamyl-tRNA(glu) + L-histidyl-tRNA(his) + 11 L-leucyl-tRNA(leu) + 6 L-lysyl-tRNA(lys) + 3 L-methionyl-tRNA(met) + 4 L-phenylalanyl-tRNA(phe) + 3 L-prolyl-tRNA(pro) + 12 L-seryl-tRNA(ser) + 5 L-threonyl-tRNA(thr) + 3 L-tryptophanyl-tRNA(trp) + 2 L-tyrosyl-tRNA(tyr) + 9 L-valyl-tRNA(val) => 297 ADP + apoC3 + 394 H+ + 297 Pi + 15 tRNA(ala) + 4 tRNA(arg) + 7 tRNA(asp) + 6 tRNA(gln) + 5 tRNA(glu) + 3 tRNA(gly) + tRNA(his) + 11 tRNA(leu) + 6 tRNA(lys) + 3 tRNA(met) + 4 tRNA(phe) + 3 tRNA(pro) + 12 tRNA(ser) + 5 tRNA(thr) + 3 tRNA(trp) + 2 tRNA(tyr) + 9 tRNA(val) | cytosol | - | APOC3 | - Closed in the default model.
MAR05160 | 8022 ATP + 262 glycyl-tRNA(gly) + 8023 H2O + 134 L-alanyl-tRNA(ala) + 134 L-arginyl-tRNA(arg) + 138 L-asparaginyl-tRNA(asn) + 176 L-aspartyl-tRNA(asp) + 48 L-cysteinyl-tRNA(cys) + 110 L-glutaminyl-tRNA(gln) + 186 L-glutamyl-tRNA(glu) + 62 L-histidyl-tRNA(his) + 104 L-isoleucyl-tRNA(ile) + 166 L-leucyl-tRNA(leu) + 154 L-lysyl-tRNA(lys) + 48 L-methionyl-tRNA(met) + 98 L-phenylalanyl-tRNA(phe) + 114 L-prolyl-tRNA(pro) + 278 L-seryl-tRNA(ser) + 182 L-threonyl-tRNA(thr) + 60 L-tryptophanyl-tRNA(trp) + 98 L-tyrosyl-tRNA(tyr) + 122 L-valyl-tRNA(val) => 8022 ADP + fibrinogen + 10622 H+ + 8022 Pi + 134 tRNA(ala) + 134 tRNA(arg) + 138 tRNA(asn) + 176 tRNA(asp) + 48 tRNA(cys) + 110 tRNA(gln) + 186 tRNA(glu) + 262 tRNA(gly) + 62 tRNA(his) + 104 tRNA(ile) + 166 tRNA(leu) + 154 tRNA(lys) + 48 tRNA(met) + 98 tRNA(phe) + 114 tRNA(pro) + 278 tRNA(ser) + 182 tRNA(thr) + 60 tRNA(trp) + 98 tRNA(tyr) + 122 tRNA(val) | cytosol | - | FGA | - Closed in the default model.
MAR05161 | 1218 ATP + 31 glycyl-tRNA(gly) + 1219 H2O + 30 L-alanyl-tRNA(ala) + 9 L-arginyl-tRNA(arg) + 21 L-asparaginyl-tRNA(asn) + 25 L-aspartyl-tRNA(asp) + 12 L-cysteinyl-tRNA(cys) + 17 L-glutaminyl-tRNA(gln) + 25 L-glutamyl-tRNA(glu) + 13 L-histidyl-tRNA(his) + 18 L-isoleucyl-tRNA(ile) + 31 L-leucyl-tRNA(leu) + 35 L-lysyl-tRNA(lys) + 5 L-methionyl-tRNA(met) + 8 L-phenylalanyl-tRNA(phe) + 21 L-prolyl-tRNA(pro) + 18 L-seryl-tRNA(ser) + 22 L-threonyl-tRNA(thr) + 8 L-tryptophanyl-tRNA(trp) + 21 L-tyrosyl-tRNA(tyr) + 36 L-valyl-tRNA(val) => 1218 ADP + 1618 H+ + haptoglobin + 1218 Pi + 30 tRNA(ala) + 9 tRNA(arg) + 21 tRNA(asn) + 25 tRNA(asp) + 12 tRNA(cys) + 17 tRNA(gln) + 25 tRNA(glu) + 31 tRNA(gly) + 13 tRNA(his) + 18 tRNA(ile) + 31 tRNA(leu) + 35 tRNA(lys) + 5 tRNA(met) + 8 tRNA(phe) + 21 tRNA(pro) + 18 tRNA(ser) + 22 tRNA(thr) + 8 tRNA(trp) + 21 tRNA(tyr) + 36 tRNA(val) | cytosol | - | - | - Closed in the default model.
MAR05162 | 2430 ATP + 62 glycyl-tRNA(gly) + 2431 H2O + 37 L-alanyl-tRNA(ala) + 42 L-arginyl-tRNA(arg) + 40 L-asparaginyl-tRNA(asn) + 36 L-aspartyl-tRNA(asp) + 48 L-cysteinyl-tRNA(cys) + 31 L-glutaminyl-tRNA(gln) + 56 L-glutamyl-tRNA(glu) + 24 L-histidyl-tRNA(his) + 22 L-isoleucyl-tRNA(ile) + 48 L-leucyl-tRNA(leu) + 49 L-lysyl-tRNA(lys) + 11 L-methionyl-tRNA(met) + 21 L-phenylalanyl-tRNA(phe) + 69 L-prolyl-tRNA(pro) + 56 L-seryl-tRNA(ser) + 61 L-threonyl-tRNA(thr) + 19 L-tryptophanyl-tRNA(trp) + 30 L-tyrosyl-tRNA(tyr) + 48 L-valyl-tRNA(val) => 2430 ADP + 3239 H+ + 2430 Pi + plasminogen + 37 tRNA(ala) + 42 tRNA(arg) + 40 tRNA(asn) + 36 tRNA(asp) + 48 tRNA(cys) + 31 tRNA(gln) + 56 tRNA(glu) + 62 tRNA(gly) + 24 tRNA(his) + 22 tRNA(ile) + 48 tRNA(leu) + 49 tRNA(lys) + 11 tRNA(met) + 21 tRNA(phe) + 69 tRNA(pro) + 56 tRNA(ser) + 61 tRNA(thr) + 19 tRNA(trp) + 30 tRNA(tyr) + 48 tRNA(val) | cytosol | - | PLG | - Closed in the default model.
MAR05163 | 1866 ATP + 49 glycyl-tRNA(gly) + 1867 H2O + 42 L-alanyl-tRNA(ala) + 44 L-arginyl-tRNA(arg) + 25 L-asparaginyl-tRNA(asn) + 35 L-aspartyl-tRNA(asp) + 26 L-cysteinyl-tRNA(cys) + 26 L-glutaminyl-tRNA(gln) + 51 L-glutamyl-tRNA(glu) + 13 L-histidyl-tRNA(his) + 22 L-isoleucyl-tRNA(ile) + 51 L-leucyl-tRNA(leu) + 29 L-lysyl-tRNA(lys) + 9 L-methionyl-tRNA(met) + 21 L-phenylalanyl-tRNA(phe) + 33 L-prolyl-tRNA(pro) + 38 L-seryl-tRNA(ser) + 36 L-threonyl-tRNA(thr) + 14 L-tryptophanyl-tRNA(trp) + 21 L-tyrosyl-tRNA(tyr) + 37 L-valyl-tRNA(val) => 1866 ADP + 2475 H+ + 1866 Pi + prothrombin + 42 tRNA(ala) + 44 tRNA(arg) + 25 tRNA(asn) + 35 tRNA(asp) + 26 tRNA(cys) + 26 tRNA(gln) + 51 tRNA(glu) + 49 tRNA(gly) + 13 tRNA(his) + 22 tRNA(ile) + 51 tRNA(leu) + 29 tRNA(lys) + 9 tRNA(met) + 21 tRNA(phe) + 33 tRNA(pro) + 38 tRNA(ser) + 36 tRNA(thr) + 14 tRNA(trp) + 21 tRNA(tyr) + 37 tRNA(val) | cytosol | - | F2 | - Closed in the default model.
MAR05164 | 2094 ATP + 52 glycyl-tRNA(gly) + 2095 H2O + 61 L-alanyl-tRNA(ala) + 27 L-arginyl-tRNA(arg) + 34 L-asparaginyl-tRNA(asn) + 45 L-aspartyl-tRNA(asp) + 40 L-cysteinyl-tRNA(cys) + 17 L-glutaminyl-tRNA(gln) + 42 L-glutamyl-tRNA(glu) + 19 L-histidyl-tRNA(his) + 15 L-isoleucyl-tRNA(ile) + 65 L-leucyl-tRNA(leu) + 58 L-lysyl-tRNA(lys) + 10 L-methionyl-tRNA(met) + 28 L-phenylalanyl-tRNA(phe) + 32 L-prolyl-tRNA(pro) + 41 L-seryl-tRNA(ser) + 30 L-threonyl-tRNA(thr) + 8 L-tryptophanyl-tRNA(trp) + 26 L-tyrosyl-tRNA(tyr) + 48 L-valyl-tRNA(val) => MAM00186c + 2094 ADP + 2790 H+ + 2094 Pi + 61 tRNA(ala) + 27 tRNA(arg) + 34 tRNA(asn) + 45 tRNA(asp) + 40 tRNA(cys) + 17 tRNA(gln) + 42 tRNA(glu) + 52 tRNA(gly) + 19 tRNA(his) + 15 tRNA(ile) + 65 tRNA(leu) + 58 tRNA(lys) + 10 tRNA(met) + 28 tRNA(phe) + 32 tRNA(pro) + 41 tRNA(ser) + 30 tRNA(thr) + 8 tRNA(trp) + 26 tRNA(tyr) + 48 tRNA(val) | cytosol | - | TFRC | -
MAR05165 | 951 ATP + 18 glycyl-tRNA(gly) + 952 H2O + 39 L-alanyl-tRNA(ala) + 34 L-arginyl-tRNA(arg) + L-asparaginyl-tRNA(asn) + 11 L-aspartyl-tRNA(asp) + 2 L-cysteinyl-tRNA(cys) + 32 L-glutaminyl-tRNA(gln) + 40 L-glutamyl-tRNA(glu) + 2 L-histidyl-tRNA(his) + 2 L-isoleucyl-tRNA(ile) + 41 L-leucyl-tRNA(leu) + 13 L-lysyl-tRNA(lys) + 8 L-methionyl-tRNA(met) + 4 L-phenylalanyl-tRNA(phe) + 8 L-prolyl-tRNA(pro) + 14 L-seryl-tRNA(ser) + 12 L-threonyl-tRNA(thr) + 8 L-tryptophanyl-tRNA(trp) + 4 L-tyrosyl-tRNA(tyr) + 24 L-valyl-tRNA(val) => 951 ADP + apoE + 1264 H+ + 951 Pi + 39 tRNA(ala) + 34 tRNA(arg) + tRNA(asn) + 11 tRNA(asp) + 2 tRNA(cys) + 32 tRNA(gln) + 40 tRNA(glu) + 18 tRNA(gly) + 2 tRNA(his) + 2 tRNA(ile) + 41 tRNA(leu) + 13 tRNA(lys) + 8 tRNA(met) + 4 tRNA(phe) + 8 tRNA(pro) + 14 tRNA(ser) + 12 tRNA(thr) + 8 tRNA(trp) + 4 tRNA(tyr) + 24 tRNA(val) | cytosol | - | APOE | -
MAR05166 | 801 ATP + 11 glycyl-tRNA(gly) + 802 H2O + 23 L-alanyl-tRNA(ala) + 17 L-arginyl-tRNA(arg) + 5 L-asparaginyl-tRNA(asn) + 16 L-aspartyl-tRNA(asp) + 19 L-glutaminyl-tRNA(gln) + 30 L-glutamyl-tRNA(glu) + 6 L-histidyl-tRNA(his) + 41 L-leucyl-tRNA(leu) + 22 L-lysyl-tRNA(lys) + 4 L-methionyl-tRNA(met) + 8 L-phenylalanyl-tRNA(phe) + 10 L-prolyl-tRNA(pro) + 16 L-seryl-tRNA(ser) + 12 L-threonyl-tRNA(thr) + 5 L-tryptophanyl-tRNA(trp) + 7 L-tyrosyl-tRNA(tyr) + 15 L-valyl-tRNA(val) => 801 ADP + apoA1 + 1061 H+ + 801 Pi + 23 tRNA(ala) + 17 tRNA(arg) + 5 tRNA(asn) + 16 tRNA(asp) + 19 tRNA(gln) + 30 tRNA(glu) + 11 tRNA(gly) + 6 tRNA(his) + 41 tRNA(leu) + 22 tRNA(lys) + 4 tRNA(met) + 8 tRNA(phe) + 10 tRNA(pro) + 16 tRNA(ser) + 12 tRNA(thr) + 5 tRNA(trp) + 7 tRNA(tyr) + 15 tRNA(val) | cytosol | 3.4.24.19 | BMP1 | -
MAR05167 | 315 ATP + 5 glycyl-tRNA(gly) + 316 H2O + 8 L-alanyl-tRNA(ala) + 3 L-asparaginyl-tRNA(asn) + 7 L-aspartyl-tRNA(asp) + 5 L-cysteinyl-tRNA(cys) + 5 L-glutaminyl-tRNA(gln) + 10 L-glutamyl-tRNA(glu) + L-histidyl-tRNA(his) + 4 L-isoleucyl-tRNA(ile) + 6 L-leucyl-tRNA(leu) + 12 L-lysyl-tRNA(lys) + 3 L-methionyl-tRNA(met) + 9 L-phenylalanyl-tRNA(phe) + 3 L-prolyl-tRNA(pro) + 7 L-seryl-tRNA(ser) + 4 L-threonyl-tRNA(thr) + L-tryptophanyl-tRNA(trp) + L-tyrosyl-tRNA(tyr) + 11 L-valyl-tRNA(val) => 315 ADP + 415 H+ + 315 Pi + thioredoxin + 8 tRNA(ala) + 3 tRNA(asn) + 7 tRNA(asp) + 5 tRNA(cys) + 5 tRNA(gln) + 10 tRNA(glu) + 5 tRNA(gly) + tRNA(his) + 4 tRNA(ile) + 6 tRNA(leu) + 12 tRNA(lys) + 3 tRNA(met) + 9 tRNA(phe) + 3 tRNA(pro) + 7 tRNA(ser) + 4 tRNA(thr) + tRNA(trp) + tRNA(tyr) + 11 tRNA(val) | cytosol | - | - | 14702039, 15164053, 16097034, 1874447, 1998498, 2176490, 2785919, 3170595 Closed in the default model.
MAR05168 | 498 ATP + 10 glycyl-tRNA(gly) + 499 H2O + 11 L-alanyl-tRNA(ala) + 9 L-arginyl-tRNA(arg) + 4 L-asparaginyl-tRNA(asn) + 12 L-aspartyl-tRNA(asp) + 3 L-cysteinyl-tRNA(cys) + 10 L-glutaminyl-tRNA(gln) + 6 L-glutamyl-tRNA(glu) + 3 L-histidyl-tRNA(his) + 9 L-isoleucyl-tRNA(ile) + 15 L-leucyl-tRNA(leu) + 11 L-lysyl-tRNA(lys) + 4 L-methionyl-tRNA(met) + 6 L-phenylalanyl-tRNA(phe) + 12 L-prolyl-tRNA(pro) + 8 L-seryl-tRNA(ser) + 12 L-threonyl-tRNA(thr) + 2 L-tryptophanyl-tRNA(trp) + 2 L-tyrosyl-tRNA(tyr) + 17 L-valyl-tRNA(val) => 498 ADP + 666 H+ + mitothioredoxin + 498 Pi + 11 tRNA(ala) + 9 tRNA(arg) + 4 tRNA(asn) + 12 tRNA(asp) + 3 tRNA(cys) + 10 tRNA(gln) + 6 tRNA(glu) + 10 tRNA(gly) + 3 tRNA(his) + 9 tRNA(ile) + 15 tRNA(leu) + 11 tRNA(lys) + 4 tRNA(met) + 6 tRNA(phe) + 12 tRNA(pro) + 8 tRNA(ser) + 12 tRNA(thr) + 2 tRNA(trp) + 2 tRNA(tyr) + 17 tRNA(val) | cytosol | - | - | 10591208, 12032145, 12080052, 15461802, 15489334, 16195549 Closed in the default model.
MAR05169 | 855 ATP + 21 glycyl-tRNA(gly) + 856 H2O + 21 L-alanyl-tRNA(ala) + 20 L-arginyl-tRNA(arg) + 11 L-asparaginyl-tRNA(asn) + 10 L-aspartyl-tRNA(asp) + 5 L-cysteinyl-tRNA(cys) + 17 L-glutaminyl-tRNA(gln) + 22 L-glutamyl-tRNA(glu) + 6 L-histidyl-tRNA(his) + 10 L-isoleucyl-tRNA(ile) + 31 L-leucyl-tRNA(leu) + 19 L-lysyl-tRNA(lys) + 12 L-methionyl-tRNA(met) + 6 L-phenylalanyl-tRNA(phe) + 12 L-prolyl-tRNA(pro) + 20 L-seryl-tRNA(ser) + 12 L-threonyl-tRNA(thr) + 5 L-tryptophanyl-tRNA(trp) + 4 L-tyrosyl-tRNA(tyr) + 21 L-valyl-tRNA(val) => 855 ADP + 1147 H+ + 855 Pi + STAR + 21 tRNA(ala) + 20 tRNA(arg) + 11 tRNA(asn) + 10 tRNA(asp) + 5 tRNA(cys) + 17 tRNA(gln) + 22 tRNA(glu) + 21 tRNA(gly) + 6 tRNA(his) + 10 tRNA(ile) + 31 tRNA(leu) + 19 tRNA(lys) + 12 tRNA(met) + 6 tRNA(phe) + 12 tRNA(pro) + 20 tRNA(ser) + 12 tRNA(thr) + 5 tRNA(trp) + 4 tRNA(tyr) + 21 tRNA(val) | cytosol | - | - | - Closed in the default model.
MAR05170 | 579 ATP + 13 glycyl-tRNA(gly) + 580 H2O + 10 L-alanyl-tRNA(ala) + 4 L-arginyl-tRNA(arg) + 3 L-asparaginyl-tRNA(asn) + 9 L-aspartyl-tRNA(asp) + 8 L-cysteinyl-tRNA(cys) + 4 L-glutaminyl-tRNA(gln) + 11 L-glutamyl-tRNA(glu) + 3 L-histidyl-tRNA(his) + 12 L-isoleucyl-tRNA(ile) + 28 L-leucyl-tRNA(leu) + 11 L-lysyl-tRNA(lys) + 4 L-methionyl-tRNA(met) + 5 L-phenylalanyl-tRNA(phe) + 19 L-prolyl-tRNA(pro) + 20 L-seryl-tRNA(ser) + 10 L-threonyl-tRNA(thr) + 3 L-tryptophanyl-tRNA(trp) + 4 L-tyrosyl-tRNA(tyr) + 12 L-valyl-tRNA(val) => 579 ADP + GM2A + 767 H+ + 579 Pi + 10 tRNA(ala) + 4 tRNA(arg) + 3 tRNA(asn) + 9 tRNA(asp) + 8 tRNA(cys) + 4 tRNA(gln) + 11 tRNA(glu) + 13 tRNA(gly) + 3 tRNA(his) + 12 tRNA(ile) + 28 tRNA(leu) + 11 tRNA(lys) + 4 tRNA(met) + 5 tRNA(phe) + 19 tRNA(pro) + 20 tRNA(ser) + 10 tRNA(thr) + 3 tRNA(trp) + 4 tRNA(tyr) + 12 tRNA(val) | cytosol | - | - | - Closed in the default model.
MAR05171 | 975 ATP + 28 glycyl-tRNA(gly) + 976 H2O + 38 L-alanyl-tRNA(ala) + 23 L-arginyl-tRNA(arg) + 5 L-asparaginyl-tRNA(asn) + 14 L-aspartyl-tRNA(asp) + 6 L-cysteinyl-tRNA(cys) + 7 L-glutaminyl-tRNA(gln) + 15 L-glutamyl-tRNA(glu) + 10 L-histidyl-tRNA(his) + 6 L-isoleucyl-tRNA(ile) + 37 L-leucyl-tRNA(leu) + 14 L-lysyl-tRNA(lys) + 14 L-methionyl-tRNA(met) + 10 L-phenylalanyl-tRNA(phe) + 26 L-prolyl-tRNA(pro) + 25 L-seryl-tRNA(ser) + 10 L-threonyl-tRNA(thr) + 3 L-tryptophanyl-tRNA(trp) + 14 L-tyrosyl-tRNA(tyr) + 20 L-valyl-tRNA(val) => 975 ADP + apocytochrome-C + 1308 H+ + 975 Pi + 38 tRNA(ala) + 23 tRNA(arg) + 5 tRNA(asn) + 14 tRNA(asp) + 6 tRNA(cys) + 7 tRNA(gln) + 15 tRNA(glu) + 28 tRNA(gly) + 10 tRNA(his) + 6 tRNA(ile) + 37 tRNA(leu) + 14 tRNA(lys) + 14 tRNA(met) + 10 tRNA(phe) + 26 tRNA(pro) + 25 tRNA(ser) + 10 tRNA(thr) + 3 tRNA(trp) + 14 tRNA(tyr) + 20 tRNA(val) | cytosol | - | - | - Closed in the default model.
MAR05172 | 1050 ATP + 18 glycyl-tRNA(gly) + 1051 H2O + 22 L-alanyl-tRNA(ala) + 12 L-arginyl-tRNA(arg) + 12 L-asparaginyl-tRNA(asn) + 26 L-aspartyl-tRNA(asp) + 6 L-cysteinyl-tRNA(cys) + 14 L-glutaminyl-tRNA(gln) + 15 L-glutamyl-tRNA(glu) + 9 L-histidyl-tRNA(his) + 12 L-isoleucyl-tRNA(ile) + 39 L-leucyl-tRNA(leu) + 18 L-lysyl-tRNA(lys) + 8 L-methionyl-tRNA(met) + 20 L-phenylalanyl-tRNA(phe) + 15 L-prolyl-tRNA(pro) + 31 L-seryl-tRNA(ser) + 25 L-threonyl-tRNA(thr) + 7 L-tryptophanyl-tRNA(trp) + 13 L-tyrosyl-tRNA(tyr) + 28 L-valyl-tRNA(val) => 1050 ADP + glycogenin + 1389 H+ + 1050 Pi + 22 tRNA(ala) + 12 tRNA(arg) + 12 tRNA(asn) + 26 tRNA(asp) + 6 tRNA(cys) + 14 tRNA(gln) + 15 tRNA(glu) + 18 tRNA(gly) + 9 tRNA(his) + 12 tRNA(ile) + 39 tRNA(leu) + 18 tRNA(lys) + 8 tRNA(met) + 20 tRNA(phe) + 15 tRNA(pro) + 31 tRNA(ser) + 25 tRNA(thr) + 7 tRNA(trp) + 13 tRNA(tyr) + 28 tRNA(val) | cytosol | - | - | 10395894, 10721716, 15489334, 8602861, 8661012 Closed in the default model.
MAR05174 | 1425 ATP + 32 glycyl-tRNA(gly) + 1426 H2O + 34 L-alanyl-tRNA(ala) + 22 L-arginyl-tRNA(arg) + 20 L-asparaginyl-tRNA(asn) + 22 L-aspartyl-tRNA(asp) + 10 L-cysteinyl-tRNA(cys) + 13 L-glutaminyl-tRNA(gln) + 31 L-glutamyl-tRNA(glu) + 16 L-histidyl-tRNA(his) + 25 L-isoleucyl-tRNA(ile) + 38 L-leucyl-tRNA(leu) + 35 L-lysyl-tRNA(lys) + 7 L-methionyl-tRNA(met) + 21 L-phenylalanyl-tRNA(phe) + 20 L-prolyl-tRNA(pro) + 43 L-seryl-tRNA(ser) + 25 L-threonyl-tRNA(thr) + 9 L-tryptophanyl-tRNA(trp) + 17 L-tyrosyl-tRNA(tyr) + 35 L-valyl-tRNA(val) => 1425 ADP + 1904 H+ + LPL + 1425 Pi + 34 tRNA(ala) + 22 tRNA(arg) + 20 tRNA(asn) + 22 tRNA(asp) + 10 tRNA(cys) + 13 tRNA(gln) + 31 tRNA(glu) + 32 tRNA(gly) + 16 tRNA(his) + 25 tRNA(ile) + 38 tRNA(leu) + 35 tRNA(lys) + 7 tRNA(met) + 21 tRNA(phe) + 20 tRNA(pro) + 43 tRNA(ser) + 25 tRNA(thr) + 9 tRNA(trp) + 17 tRNA(tyr) + 35 tRNA(val) | cytosol | - | - | - Closed in the default model.
MAR13078: PROTEIN_BS | 0.6 alanine + 0.377 arginine + 0.2881 asparagine + 0.359 aspartate + 0.145 cysteine + 0.386 glutamate + 0.322 glutamine + 0.538 glycine + 0.143 histidine + 0.324 isoleucine + 0.564 leucine + 0.57 lysine + 0.138 methionine + 0.219 phenylalanine + 0.313 proline + 0.43 serine + 0.386 threonine + 0.044 tryptophan + 0.182 tyrosine + 0.416 valine => [protein] | cytosol | - | - | - Closed in the default model.

Genes: ALB, SERPINA3, SERPINA1, APOB, APOC1, APOC2, APOC3, FGA, PLG, F2, TFRC, APOE, BMP1